Porphyrin and chlorophyll metabolism in Lactobacillus plantarum (strain ATCC BAA-793 / NCIMB 8826 / WCFS1)
Subsystem of Path2Models BMID000000141951, a genome-scale metabolic model of Lactobacillus plantarum (strain ATCC BAA-793 / NCIMB 8826 / WCFS1). It holds 2 reactions and 2 genes.
The model assigns no subsystems; reactions are grouped by the KEGG pathway of their KEGG reaction, so a group may be only a fragment of its pathway. Arrows are two-way because the pipeline did not curate directions.

1. L-glutamate:tRNA(Glu) ligase (AMP-forming), EC 6.1.1.17, 6.1.1.24
   ATP + L-glutamate + tRNA(Glu) <-> diphosphate(3-) + AMP + L-glutamyl-tRNA(Glu)  (intracellular)
   Genes: lp_0609

2. protoheme ferro-lyase (protoporphyrin-forming), EC 4.99.1.1
   2 H(+) + heme b <-> Fe(2+) + Protoporphyrin  (intracellular)
   Genes: lp_1296